Transport in Rhodotorula toruloides NP11 (part 5 of 17)
Subsystem of Rhodosporidium toruloides-GEM_v1.3.0 (SysBioChalmers/MESBcourse), a genome-scale metabolic model of Rhodotorula toruloides NP11. It holds 2736 reactions and 194 genes.
The model file names no subsystems; reactions are grouped by the subsystem or pathway that their identifiers have in BiGG, VMH, KEGG or MetaCyc, so a group may be only a fragment of its pathway.

reaction | equation | compartment | EC | gene rule | PMID
phosphatidate (1-16:0, 2-18:3) transport, ER membrane-mitochondrial membrane (reversible) | phosphatidate (1-16:0, 2-18:3) [mitochondrial membrane] -> phosphatidate (1-16:0, 2-18:3) [endoplasmic reticulum membrane] | several | - | - | -
phosphatidate (1-16:0, 2-18:3) transport, ER membrane-cell envelope | phosphatidate (1-16:0, 2-18:3) [endoplasmic reticulum membrane] -> phosphatidate (1-16:0, 2-18:3) [cell envelope] | several | - | - | -
phosphatidate (1-16:0, 2-18:3) transport, ER membrane-cell envelope (reversible) | phosphatidate (1-16:0, 2-18:3) [cell envelope] -> phosphatidate (1-16:0, 2-18:3) [endoplasmic reticulum membrane] | several | - | - | -
phosphatidate (1-16:0, 2-18:3) transport, ER membrane-Golgi membrane | phosphatidate (1-16:0, 2-18:3) [endoplasmic reticulum membrane] -> phosphatidate (1-16:0, 2-18:3) [Golgi membrane] | several | - | - | -
phosphatidate (1-16:0, 2-18:3) transport, ER membrane-Golgi membrane (reversible) | phosphatidate (1-16:0, 2-18:3) [Golgi membrane] -> phosphatidate (1-16:0, 2-18:3) [endoplasmic reticulum membrane] | several | - | - | -
phosphatidate (1-16:0, 2-18:3) transport, ER membrane-mitochondrial membrane | phosphatidate (1-16:0, 2-18:3) [endoplasmic reticulum membrane] -> phosphatidate (1-16:0, 2-18:3) [mitochondrial membrane] | several | - | - | -
phosphatidate (1-16:0, 2-18:3) transport, ER membrane-vacuolar membrane | phosphatidate (1-16:0, 2-18:3) [endoplasmic reticulum membrane] -> phosphatidate (1-16:0, 2-18:3) [vacuolar membrane] | several | - | - | -
PA kinase (1-16:0, 2-18:3), vacuolar membrane | phosphatidate (1-16:0, 2-18:3) [vacuolar membrane] + 0.684661 prot_standard [cytoplasm] + ATP [vacuolar membrane] -> 1,2-diacylglycerol 3-diphosphate (1-16:0, 2-18:3) [vacuolar membrane] + ADP [vacuolar membrane] | several | - | - | -
DGPP phosphatase (1-16:0, 2-18:3), vacuolar membrane | 1,2-diacylglycerol 3-diphosphate (1-16:0, 2-18:3) [vacuolar membrane] + 0.556899 prot_M7XV48 [cytoplasm] + H2O [vacuolar membrane] -> phosphatidate (1-16:0, 2-18:3) [vacuolar membrane] + phosphate [vacuolar membrane] + H+ [vacuolar membrane] | several | - | RHTO_06122 | -
PA phosphatase (1-16:0, 2-18:3), vacuolar membrane | phosphatidate (1-16:0, 2-18:3) [vacuolar membrane] + 0.497509 prot_M7XF47 [cytoplasm] + H2O [vacuolar membrane] -> diglyceride (1-16:0, 2-18:3) [vacuolar membrane] + phosphate [vacuolar membrane] | several | - | RHTO_05653 | -
PA phosphatase (1-16:0, 2-18:3), vacuolar membrane | phosphatidate (1-16:0, 2-18:3) [vacuolar membrane] + 0.556899 prot_M7XV48 [cytoplasm] + H2O [vacuolar membrane] -> diglyceride (1-16:0, 2-18:3) [vacuolar membrane] + phosphate [vacuolar membrane] | several | - | RHTO_06122 | -
phosphatidate (1-16:0, 2-18:3) transport, ER membrane-vacuolar membrane (reversible) | phosphatidate (1-16:0, 2-18:3) [vacuolar membrane] -> phosphatidate (1-16:0, 2-18:3) [endoplasmic reticulum membrane] | several | - | - | -
phosphatidate (1-16:0, 2-18:3) transport, ER membrane-lipid particle | phosphatidate (1-16:0, 2-18:3) [endoplasmic reticulum membrane] -> phosphatidate (1-16:0, 2-18:3) [lipid particle] | several | - | - | -
phosphatidate (1-16:0, 2-18:3) transport, ER membrane-lipid particle (reversible) | phosphatidate (1-16:0, 2-18:3) [lipid particle] -> phosphatidate (1-16:0, 2-18:3) [endoplasmic reticulum membrane] | several | - | - | -
PA kinase (1-16:0, 2-18:3), vacuolar membrane (reversible) | 1,2-diacylglycerol 3-diphosphate (1-16:0, 2-18:3) [vacuolar membrane] + 0.684661 prot_standard [cytoplasm] + ADP [vacuolar membrane] -> phosphatidate (1-16:0, 2-18:3) [vacuolar membrane] + ATP [vacuolar membrane] | several | - | - | -
CDP-diacylglycerol synthase (1-18:0, 2-18:1), mitochondrial membrane | phosphatidate (1-18:0, 2-18:1) [mitochondrial membrane] + 2.21677 prot_M7XN88 [cytoplasm] + CTP [mitochondrial membrane] + H+ [mitochondrial membrane] -> CDP-diacylglycerol (1-18:0, 2-18:1) [mitochondrial membrane] + diphosphate [mitochondrial membrane] | several | - | RHTO_01718 | -
CDP-diacylglycerol synthase (1-18:0, 2-18:1), mitochondrial membrane (reversible) | CDP-diacylglycerol (1-18:0, 2-18:1) [mitochondrial membrane] + 2.21677 prot_M7XN88 [cytoplasm] + diphosphate [mitochondrial membrane] -> phosphatidate (1-18:0, 2-18:1) [mitochondrial membrane] + CTP [mitochondrial membrane] + H+ [mitochondrial membrane] | several | - | RHTO_01718 | -
phosphatidate (1-18:0, 2-18:1) transport, ER membrane-mitochondrial membrane (reversible) | phosphatidate (1-18:0, 2-18:1) [mitochondrial membrane] -> phosphatidate (1-18:0, 2-18:1) [endoplasmic reticulum membrane] | several | - | - | -
phosphatidate (1-18:0, 2-18:1) transport, ER membrane-cell envelope | phosphatidate (1-18:0, 2-18:1) [endoplasmic reticulum membrane] -> phosphatidate (1-18:0, 2-18:1) [cell envelope] | several | - | - | -
phosphatidate (1-18:0, 2-18:1) transport, ER membrane-mitochondrial membrane | phosphatidate (1-18:0, 2-18:1) [endoplasmic reticulum membrane] -> phosphatidate (1-18:0, 2-18:1) [mitochondrial membrane] | several | - | - | -
phosphatidate (1-18:0, 2-18:1) transport, ER membrane-lipid particle | phosphatidate (1-18:0, 2-18:1) [endoplasmic reticulum membrane] -> phosphatidate (1-18:0, 2-18:1) [lipid particle] | several | - | - | -
phosphatidate (1-18:0, 2-18:1) transport, ER membrane-lipid particle (reversible) | phosphatidate (1-18:0, 2-18:1) [lipid particle] -> phosphatidate (1-18:0, 2-18:1) [endoplasmic reticulum membrane] | several | - | - | -
CDP-diacylglycerol synthase (1-18:0, 2-18:3), mitochondrial membrane | phosphatidate (1-18:0, 2-18:3) [mitochondrial membrane] + 2.21677 prot_M7XN88 [cytoplasm] + CTP [mitochondrial membrane] + H+ [mitochondrial membrane] -> CDP-diacylglycerol (1-18:0, 2-18:3) [mitochondrial membrane] + diphosphate [mitochondrial membrane] | several | - | RHTO_01718 | -
CDP-diacylglycerol synthase (1-18:0, 2-18:3), mitochondrial membrane (reversible) | CDP-diacylglycerol (1-18:0, 2-18:3) [mitochondrial membrane] + 2.21677 prot_M7XN88 [cytoplasm] + diphosphate [mitochondrial membrane] -> phosphatidate (1-18:0, 2-18:3) [mitochondrial membrane] + CTP [mitochondrial membrane] + H+ [mitochondrial membrane] | several | - | RHTO_01718 | -
phosphatidate (1-18:0, 2-18:3) transport, ER membrane-mitochondrial membrane (reversible) | phosphatidate (1-18:0, 2-18:3) [mitochondrial membrane] -> phosphatidate (1-18:0, 2-18:3) [endoplasmic reticulum membrane] | several | - | - | -
phosphatidate (1-18:0, 2-18:3) transport, ER membrane-cell envelope | phosphatidate (1-18:0, 2-18:3) [endoplasmic reticulum membrane] -> phosphatidate (1-18:0, 2-18:3) [cell envelope] | several | - | - | -
phosphatidate (1-18:0, 2-18:3) transport, ER membrane-cell envelope (reversible) | phosphatidate (1-18:0, 2-18:3) [cell envelope] -> phosphatidate (1-18:0, 2-18:3) [endoplasmic reticulum membrane] | several | - | - | -
phosphatidate (1-18:0, 2-18:3) transport, ER membrane-Golgi membrane | phosphatidate (1-18:0, 2-18:3) [endoplasmic reticulum membrane] -> phosphatidate (1-18:0, 2-18:3) [Golgi membrane] | several | - | - | -
phosphatidate (1-18:0, 2-18:3) transport, ER membrane-Golgi membrane (reversible) | phosphatidate (1-18:0, 2-18:3) [Golgi membrane] -> phosphatidate (1-18:0, 2-18:3) [endoplasmic reticulum membrane] | several | - | - | -
phosphatidate (1-18:0, 2-18:3) transport, ER membrane-mitochondrial membrane | phosphatidate (1-18:0, 2-18:3) [endoplasmic reticulum membrane] -> phosphatidate (1-18:0, 2-18:3) [mitochondrial membrane] | several | - | - | -
phosphatidate (1-18:0, 2-18:3) transport, ER membrane-vacuolar membrane | phosphatidate (1-18:0, 2-18:3) [endoplasmic reticulum membrane] -> phosphatidate (1-18:0, 2-18:3) [vacuolar membrane] | several | - | - | -
PA kinase (1-18:0, 2-18:3), vacuolar membrane | phosphatidate (1-18:0, 2-18:3) [vacuolar membrane] + 0.684661 prot_standard [cytoplasm] + ATP [vacuolar membrane] -> 1,2-diacylglycerol 3-diphosphate (1-18:0, 2-18:3) [vacuolar membrane] + ADP [vacuolar membrane] | several | - | - | -
DGPP phosphatase (1-18:0, 2-18:3), vacuolar membrane | 1,2-diacylglycerol 3-diphosphate (1-18:0, 2-18:3) [vacuolar membrane] + 0.556899 prot_M7XV48 [cytoplasm] + H2O [vacuolar membrane] -> phosphatidate (1-18:0, 2-18:3) [vacuolar membrane] + phosphate [vacuolar membrane] + H+ [vacuolar membrane] | several | - | RHTO_06122 | -
PA phosphatase (1-18:0, 2-18:3), vacuolar membrane | phosphatidate (1-18:0, 2-18:3) [vacuolar membrane] + 0.497509 prot_M7XF47 [cytoplasm] + H2O [vacuolar membrane] -> diglyceride (1-18:0, 2-18:3) [vacuolar membrane] + phosphate [vacuolar membrane] | several | - | RHTO_05653 | -
diglyceride (1-18:0, 2-18:3) transport, ER membrane-vacuolar membrane (reversible) | diglyceride (1-18:0, 2-18:3) [vacuolar membrane] -> diglyceride (1-18:0, 2-18:3) [endoplasmic reticulum membrane] | several | - | - | -
diglyceride (1-18:0, 2-18:3) transport, ER membrane-lipid particle | diglyceride (1-18:0, 2-18:3) [endoplasmic reticulum membrane] -> diglyceride (1-18:0, 2-18:3) [lipid particle] | several | - | - | -
diglyceride (1-18:0, 2-18:3) transport, ER membrane-Golgi membrane | diglyceride (1-18:0, 2-18:3) [endoplasmic reticulum membrane] -> diglyceride (1-18:0, 2-18:3) [Golgi membrane] | several | - | - | -
diglyceride (1-18:0, 2-18:3) transport, ER membrane-Golgi membrane (reversible) | diglyceride (1-18:0, 2-18:3) [Golgi membrane] -> diglyceride (1-18:0, 2-18:3) [endoplasmic reticulum membrane] | several | - | - | -
diglyceride (1-18:0, 2-18:3) transport, ER membrane-mitochondrial membrane | diglyceride (1-18:0, 2-18:3) [endoplasmic reticulum membrane] -> diglyceride (1-18:0, 2-18:3) [mitochondrial membrane] | several | - | - | -
diglyceride (1-18:0, 2-18:3) transport, ER membrane-mitochondrial membrane (reversible) | diglyceride (1-18:0, 2-18:3) [mitochondrial membrane] -> diglyceride (1-18:0, 2-18:3) [endoplasmic reticulum membrane] | several | - | - | -
diglyceride (1-18:0, 2-18:3) transport, ER membrane-vacuolar membrane | diglyceride (1-18:0, 2-18:3) [endoplasmic reticulum membrane] -> diglyceride (1-18:0, 2-18:3) [vacuolar membrane] | several | - | - | -
diglyceride (1-18:0, 2-18:3) transport, ER membrane-nucleus | diglyceride (1-18:0, 2-18:3) [endoplasmic reticulum membrane] -> diglyceride (1-18:0, 2-18:3) [nucleus] | several | - | - | -
diglyceride (1-18:0, 2-18:3) transport, ER membrane-nucleus (reversible) | diglyceride (1-18:0, 2-18:3) [nucleus] -> diglyceride (1-18:0, 2-18:3) [endoplasmic reticulum membrane] | several | - | - | -
diglyceride (1-18:0, 2-18:3) transport, ER membrane-cytoplasm | diglyceride (1-18:0, 2-18:3) [endoplasmic reticulum membrane] -> diglyceride (1-18:0, 2-18:3) [cytoplasm] | several | - | - | -
diglyceride (1-18:0, 2-18:3) transport, ER membrane-cytoplasm (reversible) | diglyceride (1-18:0, 2-18:3) [cytoplasm] -> diglyceride (1-18:0, 2-18:3) [endoplasmic reticulum membrane] | several | - | - | -
diglyceride (1-18:0, 2-18:3) [endoplasmic reticulum membrane] SLIME rxn | diglyceride (1-18:0, 2-18:3) [endoplasmic reticulum membrane] -> 0.27843 C18:3 chain [cytoplasm] + 0.61897 diglyceride backbone [endoplasmic reticulum membrane] + 0.28448 C18:0 chain [cytoplasm] | several | - | - | -
PA phosphatase (1-18:0, 2-18:3), vacuolar membrane | phosphatidate (1-18:0, 2-18:3) [vacuolar membrane] + 0.556899 prot_M7XV48 [cytoplasm] + H2O [vacuolar membrane] -> diglyceride (1-18:0, 2-18:3) [vacuolar membrane] + phosphate [vacuolar membrane] | several | - | RHTO_06122 | -
phosphatidate (1-18:0, 2-18:3) transport, ER membrane-vacuolar membrane (reversible) | phosphatidate (1-18:0, 2-18:3) [vacuolar membrane] -> phosphatidate (1-18:0, 2-18:3) [endoplasmic reticulum membrane] | several | - | - | -
phosphatidate (1-18:0, 2-18:3) transport, ER membrane-lipid particle | phosphatidate (1-18:0, 2-18:3) [endoplasmic reticulum membrane] -> phosphatidate (1-18:0, 2-18:3) [lipid particle] | several | - | - | -
phosphatidate (1-18:0, 2-18:3) transport, ER membrane-lipid particle (reversible) | phosphatidate (1-18:0, 2-18:3) [lipid particle] -> phosphatidate (1-18:0, 2-18:3) [endoplasmic reticulum membrane] | several | - | - | -
PA kinase (1-18:0, 2-18:3), vacuolar membrane (reversible) | 1,2-diacylglycerol 3-diphosphate (1-18:0, 2-18:3) [vacuolar membrane] + 0.684661 prot_standard [cytoplasm] + ADP [vacuolar membrane] -> phosphatidate (1-18:0, 2-18:3) [vacuolar membrane] + ATP [vacuolar membrane] | several | - | - | -
CL synthase (1-18:0, 2-18:3, 3-18:0, 4-18:3), mitochondrial membrane | CDP-diacylglycerol (1-18:0, 2-18:3) [mitochondrial membrane] + phosphatidylglycerol (1-18:0, 2-18:3) [mitochondrial membrane] + 0.463588 prot_M7WSE5 [cytoplasm] -> cardiolipin (1-18:0, 2-18:3, 3-18:0, 4-18:3) [mitochondrial membrane] + H+ [mitochondrial membrane] + CMP [mitochondrial membrane] | several | - | RHTO_02172 | -
CL (1-18:0, 2-18:3, 3-18:0, 4-18:3) phospholipase (1-position), mitochondrial membrane | cardiolipin (1-18:0, 2-18:3, 3-18:0, 4-18:3) [mitochondrial membrane] + 0.684661 prot_standard [cytoplasm] + H2O [mitochondrial membrane] -> monolysocardiolipin (2-18:3, 3-18:0, 4-18:3) [mitochondrial membrane] + H+ [mitochondrial membrane] + stearate [mitochondrial membrane] | several | - | - | -
MLCL (2-18:3, 3-18:0, 4-18:3):PC (1-16:0, 2-18:1) acyltransferase, mitochondrial membrane | monolysocardiolipin (2-18:3, 3-18:0, 4-18:3) [mitochondrial membrane] + 0.450582 prot_M7XLK9 [cytoplasm] + phosphatidylcholine (1-16:0, 2-18:1) [mitochondrial membrane] -> cardiolipin (1-18:1, 2-18:3, 3-18:0, 4-18:3) [mitochondrial membrane] + 1-acylglycerophosphocholine (16:0) [mitochondrial membrane] | several | - | RHTO_01948 | -
CL (1-18:1, 2-18:3, 3-18:0, 4-18:3) phospholipase (3-position), mitochondrial membrane | cardiolipin (1-18:1, 2-18:3, 3-18:0, 4-18:3) [mitochondrial membrane] + 0.684661 prot_standard [cytoplasm] + H2O [mitochondrial membrane] -> monolysocardiolipin (1-18:1, 2-18:3, 4-18:3) [mitochondrial membrane] + H+ [mitochondrial membrane] + stearate [mitochondrial membrane] | several | - | - | -
MLCL (1-18:1, 2-18:3, 4-18:3):PC (1-16:0, 2-18:1) acyltransferase, mitochondrial membrane | monolysocardiolipin (1-18:1, 2-18:3, 4-18:3) [mitochondrial membrane] + 0.450582 prot_M7XLK9 [cytoplasm] + phosphatidylcholine (1-16:0, 2-18:1) [mitochondrial membrane] -> cardiolipin (1-18:1, 2-18:3, 3-18:1, 4-18:3) [mitochondrial membrane] + 1-acylglycerophosphocholine (16:0) [mitochondrial membrane] | several | - | RHTO_01948 | -
MLCL (1-18:1, 2-18:3, 4-18:3):PC (1-16:0, 2-18:1) acyltransferase, mitochondrial membrane (reversible) | cardiolipin (1-18:1, 2-18:3, 3-18:1, 4-18:3) [mitochondrial membrane] + 0.450582 prot_M7XLK9 [cytoplasm] + 1-acylglycerophosphocholine (16:0) [mitochondrial membrane] -> monolysocardiolipin (1-18:1, 2-18:3, 4-18:3) [mitochondrial membrane] + phosphatidylcholine (1-16:0, 2-18:1) [mitochondrial membrane] | several | - | RHTO_01948 | -
MLCL (1-18:1, 2-18:1, 4-18:1):PC (1-16:0, 2-18:1) acyltransferase, mitochondrial membrane | monolysocardiolipin (1-18:1, 2-18:1, 4-18:1) [mitochondrial membrane] + 0.450582 prot_M7XLK9 [cytoplasm] + phosphatidylcholine (1-16:0, 2-18:1) [mitochondrial membrane] -> cardiolipin (1-18:1, 2-18:1, 3-18:1, 4-18:1) [mitochondrial membrane] + 1-acylglycerophosphocholine (16:0) [mitochondrial membrane] | several | - | RHTO_01948 | -
MLCL (1-18:1, 2-18:1, 4-18:1):PC (1-16:0, 2-18:1) acyltransferase, mitochondrial membrane (reversible) | cardiolipin (1-18:1, 2-18:1, 3-18:1, 4-18:1) [mitochondrial membrane] + 0.450582 prot_M7XLK9 [cytoplasm] + 1-acylglycerophosphocholine (16:0) [mitochondrial membrane] -> monolysocardiolipin (1-18:1, 2-18:1, 4-18:1) [mitochondrial membrane] + phosphatidylcholine (1-16:0, 2-18:1) [mitochondrial membrane] | several | - | RHTO_01948 | -
MLCL (1-18:1, 2-18:1, 4-18:2):PC (1-16:0, 2-18:1) acyltransferase, mitochondrial membrane | monolysocardiolipin (1-18:1, 2-18:1, 4-18:2) [mitochondrial membrane] + 0.450582 prot_M7XLK9 [cytoplasm] + phosphatidylcholine (1-16:0, 2-18:1) [mitochondrial membrane] -> cardiolipin (1-18:1, 2-18:1, 3-18:1, 4-18:2) [mitochondrial membrane] + 1-acylglycerophosphocholine (16:0) [mitochondrial membrane] | several | - | RHTO_01948 | -
MLCL (1-18:1, 2-18:1, 4-18:2):PC (1-16:0, 2-18:1) acyltransferase, mitochondrial membrane (reversible) | cardiolipin (1-18:1, 2-18:1, 3-18:1, 4-18:2) [mitochondrial membrane] + 0.450582 prot_M7XLK9 [cytoplasm] + 1-acylglycerophosphocholine (16:0) [mitochondrial membrane] -> monolysocardiolipin (1-18:1, 2-18:1, 4-18:2) [mitochondrial membrane] + phosphatidylcholine (1-16:0, 2-18:1) [mitochondrial membrane] | several | - | RHTO_01948 | -
MLCL (1-18:1, 2-18:1, 4-18:3):PC (1-16:0, 2-18:1) acyltransferase, mitochondrial membrane | monolysocardiolipin (1-18:1, 2-18:1, 4-18:3) [mitochondrial membrane] + 0.450582 prot_M7XLK9 [cytoplasm] + phosphatidylcholine (1-16:0, 2-18:1) [mitochondrial membrane] -> cardiolipin (1-18:1, 2-18:1, 3-18:1, 4-18:3) [mitochondrial membrane] + 1-acylglycerophosphocholine (16:0) [mitochondrial membrane] | several | - | RHTO_01948 | -
MLCL (1-18:1, 2-18:1, 4-18:3):PC (1-16:0, 2-18:1) acyltransferase, mitochondrial membrane (reversible) | cardiolipin (1-18:1, 2-18:1, 3-18:1, 4-18:3) [mitochondrial membrane] + 0.450582 prot_M7XLK9 [cytoplasm] + 1-acylglycerophosphocholine (16:0) [mitochondrial membrane] -> monolysocardiolipin (1-18:1, 2-18:1, 4-18:3) [mitochondrial membrane] + phosphatidylcholine (1-16:0, 2-18:1) [mitochondrial membrane] | several | - | RHTO_01948 | -
MLCL (1-18:1, 2-18:2, 4-18:2):PC (1-16:0, 2-18:1) acyltransferase, mitochondrial membrane | monolysocardiolipin (1-18:1, 2-18:2, 4-18:2) [mitochondrial membrane] + 0.450582 prot_M7XLK9 [cytoplasm] + phosphatidylcholine (1-16:0, 2-18:1) [mitochondrial membrane] -> cardiolipin (1-18:1, 2-18:2, 3-18:1, 4-18:2) [mitochondrial membrane] + 1-acylglycerophosphocholine (16:0) [mitochondrial membrane] | several | - | RHTO_01948 | -
MLCL (1-18:1, 2-18:2, 4-18:2):PC (1-16:0, 2-18:1) acyltransferase, mitochondrial membrane (reversible) | cardiolipin (1-18:1, 2-18:2, 3-18:1, 4-18:2) [mitochondrial membrane] + 0.450582 prot_M7XLK9 [cytoplasm] + 1-acylglycerophosphocholine (16:0) [mitochondrial membrane] -> monolysocardiolipin (1-18:1, 2-18:2, 4-18:2) [mitochondrial membrane] + phosphatidylcholine (1-16:0, 2-18:1) [mitochondrial membrane] | several | - | RHTO_01948 | -
MLCL (1-18:1, 2-18:2, 4-18:3):PC (1-16:0, 2-18:1) acyltransferase, mitochondrial membrane | monolysocardiolipin (1-18:1, 2-18:2, 4-18:3) [mitochondrial membrane] + 0.450582 prot_M7XLK9 [cytoplasm] + phosphatidylcholine (1-16:0, 2-18:1) [mitochondrial membrane] -> cardiolipin (1-18:1, 2-18:2, 3-18:1, 4-18:3) [mitochondrial membrane] + 1-acylglycerophosphocholine (16:0) [mitochondrial membrane] | several | - | RHTO_01948 | -
MLCL (1-18:1, 2-18:2, 4-18:3):PC (1-16:0, 2-18:1) acyltransferase, mitochondrial membrane (reversible) | cardiolipin (1-18:1, 2-18:2, 3-18:1, 4-18:3) [mitochondrial membrane] + 0.450582 prot_M7XLK9 [cytoplasm] + 1-acylglycerophosphocholine (16:0) [mitochondrial membrane] -> monolysocardiolipin (1-18:1, 2-18:2, 4-18:3) [mitochondrial membrane] + phosphatidylcholine (1-16:0, 2-18:1) [mitochondrial membrane] | several | - | RHTO_01948 | -
MLCL (2-18:1, 3-16:0, 4-18:2):PC (1-16:0, 2-18:1) acyltransferase, mitochondrial membrane | monolysocardiolipin (2-18:1, 3-16:0, 4-18:2) [mitochondrial membrane] + 0.450582 prot_M7XLK9 [cytoplasm] + phosphatidylcholine (1-16:0, 2-18:1) [mitochondrial membrane] -> cardiolipin (1-18:1, 2-18:1, 3-16:0, 4-18:2) [mitochondrial membrane] + 1-acylglycerophosphocholine (16:0) [mitochondrial membrane] | several | - | RHTO_01948 | -
CL (1-18:1, 2-18:1, 3-16:0, 4-18:2) phospholipase (3-position), mitochondrial membrane | cardiolipin (1-18:1, 2-18:1, 3-16:0, 4-18:2) [mitochondrial membrane] + 0.684661 prot_standard [cytoplasm] + H2O [mitochondrial membrane] -> monolysocardiolipin (1-18:1, 2-18:1, 4-18:2) [mitochondrial membrane] + H+ [mitochondrial membrane] + palmitate [mitochondrial membrane] | several | - | - | -
MLCL (2-18:1, 3-16:0, 4-18:2):PC (1-16:0, 2-18:1) acyltransferase, mitochondrial membrane (reversible) | cardiolipin (1-18:1, 2-18:1, 3-16:0, 4-18:2) [mitochondrial membrane] + 0.450582 prot_M7XLK9 [cytoplasm] + 1-acylglycerophosphocholine (16:0) [mitochondrial membrane] -> monolysocardiolipin (2-18:1, 3-16:0, 4-18:2) [mitochondrial membrane] + phosphatidylcholine (1-16:0, 2-18:1) [mitochondrial membrane] | several | - | RHTO_01948 | -
MLCL (2-18:1, 3-16:0, 4-18:3):PC (1-16:0, 2-18:1) acyltransferase, mitochondrial membrane | monolysocardiolipin (2-18:1, 3-16:0, 4-18:3) [mitochondrial membrane] + 0.450582 prot_M7XLK9 [cytoplasm] + phosphatidylcholine (1-16:0, 2-18:1) [mitochondrial membrane] -> cardiolipin (1-18:1, 2-18:1, 3-16:0, 4-18:3) [mitochondrial membrane] + 1-acylglycerophosphocholine (16:0) [mitochondrial membrane] | several | - | RHTO_01948 | -
CL (1-18:1, 2-18:1, 3-16:0, 4-18:3) phospholipase (3-position), mitochondrial membrane | cardiolipin (1-18:1, 2-18:1, 3-16:0, 4-18:3) [mitochondrial membrane] + 0.684661 prot_standard [cytoplasm] + H2O [mitochondrial membrane] -> monolysocardiolipin (1-18:1, 2-18:1, 4-18:3) [mitochondrial membrane] + H+ [mitochondrial membrane] + palmitate [mitochondrial membrane] | several | - | - | -
MLCL (2-18:1, 3-16:0, 4-18:3):PC (1-16:0, 2-18:1) acyltransferase, mitochondrial membrane (reversible) | cardiolipin (1-18:1, 2-18:1, 3-16:0, 4-18:3) [mitochondrial membrane] + 0.450582 prot_M7XLK9 [cytoplasm] + 1-acylglycerophosphocholine (16:0) [mitochondrial membrane] -> monolysocardiolipin (2-18:1, 3-16:0, 4-18:3) [mitochondrial membrane] + phosphatidylcholine (1-16:0, 2-18:1) [mitochondrial membrane] | several | - | RHTO_01948 | -
MLCL (2-18:2, 3-16:0, 4-18:2):PC (1-16:0, 2-18:1) acyltransferase, mitochondrial membrane | monolysocardiolipin (2-18:2, 3-16:0, 4-18:2) [mitochondrial membrane] + 0.450582 prot_M7XLK9 [cytoplasm] + phosphatidylcholine (1-16:0, 2-18:1) [mitochondrial membrane] -> cardiolipin (1-18:1, 2-18:2, 3-16:0, 4-18:2) [mitochondrial membrane] + 1-acylglycerophosphocholine (16:0) [mitochondrial membrane] | several | - | RHTO_01948 | -
CL (1-18:1, 2-18:2, 3-16:0, 4-18:2) phospholipase (3-position), mitochondrial membrane | cardiolipin (1-18:1, 2-18:2, 3-16:0, 4-18:2) [mitochondrial membrane] + 0.684661 prot_standard [cytoplasm] + H2O [mitochondrial membrane] -> monolysocardiolipin (1-18:1, 2-18:2, 4-18:2) [mitochondrial membrane] + H+ [mitochondrial membrane] + palmitate [mitochondrial membrane] | several | - | - | -
MLCL (2-18:2, 3-16:0, 4-18:2):PC (1-16:0, 2-18:1) acyltransferase, mitochondrial membrane (reversible) | cardiolipin (1-18:1, 2-18:2, 3-16:0, 4-18:2) [mitochondrial membrane] + 0.450582 prot_M7XLK9 [cytoplasm] + 1-acylglycerophosphocholine (16:0) [mitochondrial membrane] -> monolysocardiolipin (2-18:2, 3-16:0, 4-18:2) [mitochondrial membrane] + phosphatidylcholine (1-16:0, 2-18:1) [mitochondrial membrane] | several | - | RHTO_01948 | -
MLCL (2-18:2, 3-16:0, 4-18:3):PC (1-16:0, 2-18:1) acyltransferase, mitochondrial membrane | monolysocardiolipin (2-18:2, 3-16:0, 4-18:3) [mitochondrial membrane] + 0.450582 prot_M7XLK9 [cytoplasm] + phosphatidylcholine (1-16:0, 2-18:1) [mitochondrial membrane] -> cardiolipin (1-18:1, 2-18:2, 3-16:0, 4-18:3) [mitochondrial membrane] + 1-acylglycerophosphocholine (16:0) [mitochondrial membrane] | several | - | RHTO_01948 | -
CL (1-18:1, 2-18:2, 3-16:0, 4-18:3) phospholipase (3-position), mitochondrial membrane | cardiolipin (1-18:1, 2-18:2, 3-16:0, 4-18:3) [mitochondrial membrane] + 0.684661 prot_standard [cytoplasm] + H2O [mitochondrial membrane] -> monolysocardiolipin (1-18:1, 2-18:2, 4-18:3) [mitochondrial membrane] + H+ [mitochondrial membrane] + palmitate [mitochondrial membrane] | several | - | - | -
MLCL (2-18:2, 3-16:0, 4-18:3):PC (1-16:0, 2-18:1) acyltransferase, mitochondrial membrane (reversible) | cardiolipin (1-18:1, 2-18:2, 3-16:0, 4-18:3) [mitochondrial membrane] + 0.450582 prot_M7XLK9 [cytoplasm] + 1-acylglycerophosphocholine (16:0) [mitochondrial membrane] -> monolysocardiolipin (2-18:2, 3-16:0, 4-18:3) [mitochondrial membrane] + phosphatidylcholine (1-16:0, 2-18:1) [mitochondrial membrane] | several | - | RHTO_01948 | -
MLCL (2-18:3, 3-16:0, 4-18:3):PC (1-16:0, 2-18:1) acyltransferase, mitochondrial membrane | monolysocardiolipin (2-18:3, 3-16:0, 4-18:3) [mitochondrial membrane] + 0.450582 prot_M7XLK9 [cytoplasm] + phosphatidylcholine (1-16:0, 2-18:1) [mitochondrial membrane] -> cardiolipin (1-18:1, 2-18:3, 3-16:0, 4-18:3) [mitochondrial membrane] + 1-acylglycerophosphocholine (16:0) [mitochondrial membrane] | several | - | RHTO_01948 | -
CL (1-18:1, 2-18:3, 3-16:0, 4-18:3) phospholipase (3-position), mitochondrial membrane | cardiolipin (1-18:1, 2-18:3, 3-16:0, 4-18:3) [mitochondrial membrane] + 0.684661 prot_standard [cytoplasm] + H2O [mitochondrial membrane] -> monolysocardiolipin (1-18:1, 2-18:3, 4-18:3) [mitochondrial membrane] + H+ [mitochondrial membrane] + palmitate [mitochondrial membrane] | several | - | - | -
MLCL (2-18:3, 3-16:0, 4-18:3):PC (1-16:0, 2-18:1) acyltransferase, mitochondrial membrane (reversible) | cardiolipin (1-18:1, 2-18:3, 3-16:0, 4-18:3) [mitochondrial membrane] + 0.450582 prot_M7XLK9 [cytoplasm] + 1-acylglycerophosphocholine (16:0) [mitochondrial membrane] -> monolysocardiolipin (2-18:3, 3-16:0, 4-18:3) [mitochondrial membrane] + phosphatidylcholine (1-16:0, 2-18:1) [mitochondrial membrane] | several | - | RHTO_01948 | -
MLCL (2-18:1, 3-18:0, 4-18:1):PC (1-16:0, 2-18:1) acyltransferase, mitochondrial membrane | monolysocardiolipin (2-18:1, 3-18:0, 4-18:1) [mitochondrial membrane] + 0.450582 prot_M7XLK9 [cytoplasm] + phosphatidylcholine (1-16:0, 2-18:1) [mitochondrial membrane] -> cardiolipin (1-18:1, 2-18:1, 3-18:0, 4-18:1) [mitochondrial membrane] + 1-acylglycerophosphocholine (16:0) [mitochondrial membrane] | several | - | RHTO_01948 | -
CL (1-18:1, 2-18:1, 3-18:0, 4-18:1) phospholipase (3-position), mitochondrial membrane | cardiolipin (1-18:1, 2-18:1, 3-18:0, 4-18:1) [mitochondrial membrane] + 0.684661 prot_standard [cytoplasm] + H2O [mitochondrial membrane] -> monolysocardiolipin (1-18:1, 2-18:1, 4-18:1) [mitochondrial membrane] + H+ [mitochondrial membrane] + stearate [mitochondrial membrane] | several | - | - | -
MLCL (2-18:1, 3-18:0, 4-18:1):PC (1-16:0, 2-18:1) acyltransferase, mitochondrial membrane (reversible) | cardiolipin (1-18:1, 2-18:1, 3-18:0, 4-18:1) [mitochondrial membrane] + 0.450582 prot_M7XLK9 [cytoplasm] + 1-acylglycerophosphocholine (16:0) [mitochondrial membrane] -> monolysocardiolipin (2-18:1, 3-18:0, 4-18:1) [mitochondrial membrane] + phosphatidylcholine (1-16:0, 2-18:1) [mitochondrial membrane] | several | - | RHTO_01948 | -
MLCL (2-18:1, 3-18:0, 4-18:2):PC (1-16:0, 2-18:1) acyltransferase, mitochondrial membrane | monolysocardiolipin (2-18:1, 3-18:0, 4-18:2) [mitochondrial membrane] + 0.450582 prot_M7XLK9 [cytoplasm] + phosphatidylcholine (1-16:0, 2-18:1) [mitochondrial membrane] -> cardiolipin (1-18:1, 2-18:1, 3-18:0, 4-18:2) [mitochondrial membrane] + 1-acylglycerophosphocholine (16:0) [mitochondrial membrane] | several | - | RHTO_01948 | -
CL (1-18:1, 2-18:1, 3-18:0, 4-18:2) phospholipase (3-position), mitochondrial membrane | cardiolipin (1-18:1, 2-18:1, 3-18:0, 4-18:2) [mitochondrial membrane] + 0.684661 prot_standard [cytoplasm] + H2O [mitochondrial membrane] -> monolysocardiolipin (1-18:1, 2-18:1, 4-18:2) [mitochondrial membrane] + H+ [mitochondrial membrane] + stearate [mitochondrial membrane] | several | - | - | -
MLCL (2-18:1, 3-18:0, 4-18:2):PC (1-16:0, 2-18:1) acyltransferase, mitochondrial membrane (reversible) | cardiolipin (1-18:1, 2-18:1, 3-18:0, 4-18:2) [mitochondrial membrane] + 0.450582 prot_M7XLK9 [cytoplasm] + 1-acylglycerophosphocholine (16:0) [mitochondrial membrane] -> monolysocardiolipin (2-18:1, 3-18:0, 4-18:2) [mitochondrial membrane] + phosphatidylcholine (1-16:0, 2-18:1) [mitochondrial membrane] | several | - | RHTO_01948 | -
MLCL (2-18:1, 3-18:0, 4-18:3):PC (1-16:0, 2-18:1) acyltransferase, mitochondrial membrane | monolysocardiolipin (2-18:1, 3-18:0, 4-18:3) [mitochondrial membrane] + 0.450582 prot_M7XLK9 [cytoplasm] + phosphatidylcholine (1-16:0, 2-18:1) [mitochondrial membrane] -> cardiolipin (1-18:1, 2-18:1, 3-18:0, 4-18:3) [mitochondrial membrane] + 1-acylglycerophosphocholine (16:0) [mitochondrial membrane] | several | - | RHTO_01948 | -
CL (1-18:1, 2-18:1, 3-18:0, 4-18:3) phospholipase (3-position), mitochondrial membrane | cardiolipin (1-18:1, 2-18:1, 3-18:0, 4-18:3) [mitochondrial membrane] + 0.684661 prot_standard [cytoplasm] + H2O [mitochondrial membrane] -> monolysocardiolipin (1-18:1, 2-18:1, 4-18:3) [mitochondrial membrane] + H+ [mitochondrial membrane] + stearate [mitochondrial membrane] | several | - | - | -
MLCL (2-18:1, 3-18:0, 4-18:3):PC (1-16:0, 2-18:1) acyltransferase, mitochondrial membrane (reversible) | cardiolipin (1-18:1, 2-18:1, 3-18:0, 4-18:3) [mitochondrial membrane] + 0.450582 prot_M7XLK9 [cytoplasm] + 1-acylglycerophosphocholine (16:0) [mitochondrial membrane] -> monolysocardiolipin (2-18:1, 3-18:0, 4-18:3) [mitochondrial membrane] + phosphatidylcholine (1-16:0, 2-18:1) [mitochondrial membrane] | several | - | RHTO_01948 | -
MLCL (2-18:2, 3-18:0, 4-18:2):PC (1-16:0, 2-18:1) acyltransferase, mitochondrial membrane | monolysocardiolipin (2-18:2, 3-18:0, 4-18:2) [mitochondrial membrane] + 0.450582 prot_M7XLK9 [cytoplasm] + phosphatidylcholine (1-16:0, 2-18:1) [mitochondrial membrane] -> cardiolipin (1-18:1, 2-18:2, 3-18:0, 4-18:2) [mitochondrial membrane] + 1-acylglycerophosphocholine (16:0) [mitochondrial membrane] | several | - | RHTO_01948 | -
CL (1-18:1, 2-18:2, 3-18:0, 4-18:2) phospholipase (3-position), mitochondrial membrane | cardiolipin (1-18:1, 2-18:2, 3-18:0, 4-18:2) [mitochondrial membrane] + 0.684661 prot_standard [cytoplasm] + H2O [mitochondrial membrane] -> monolysocardiolipin (1-18:1, 2-18:2, 4-18:2) [mitochondrial membrane] + H+ [mitochondrial membrane] + stearate [mitochondrial membrane] | several | - | - | -
MLCL (2-18:2, 3-18:0, 4-18:2):PC (1-16:0, 2-18:1) acyltransferase, mitochondrial membrane (reversible) | cardiolipin (1-18:1, 2-18:2, 3-18:0, 4-18:2) [mitochondrial membrane] + 0.450582 prot_M7XLK9 [cytoplasm] + 1-acylglycerophosphocholine (16:0) [mitochondrial membrane] -> monolysocardiolipin (2-18:2, 3-18:0, 4-18:2) [mitochondrial membrane] + phosphatidylcholine (1-16:0, 2-18:1) [mitochondrial membrane] | several | - | RHTO_01948 | -
MLCL (2-18:2, 3-18:0, 4-18:3):PC (1-16:0, 2-18:1) acyltransferase, mitochondrial membrane | monolysocardiolipin (2-18:2, 3-18:0, 4-18:3) [mitochondrial membrane] + 0.450582 prot_M7XLK9 [cytoplasm] + phosphatidylcholine (1-16:0, 2-18:1) [mitochondrial membrane] -> cardiolipin (1-18:1, 2-18:2, 3-18:0, 4-18:3) [mitochondrial membrane] + 1-acylglycerophosphocholine (16:0) [mitochondrial membrane] | several | - | RHTO_01948 | -
CL (1-18:1, 2-18:2, 3-18:0, 4-18:3) phospholipase (3-position), mitochondrial membrane | cardiolipin (1-18:1, 2-18:2, 3-18:0, 4-18:3) [mitochondrial membrane] + 0.684661 prot_standard [cytoplasm] + H2O [mitochondrial membrane] -> monolysocardiolipin (1-18:1, 2-18:2, 4-18:3) [mitochondrial membrane] + H+ [mitochondrial membrane] + stearate [mitochondrial membrane] | several | - | - | -
MLCL (2-18:2, 3-18:0, 4-18:3):PC (1-16:0, 2-18:1) acyltransferase, mitochondrial membrane (reversible) | cardiolipin (1-18:1, 2-18:2, 3-18:0, 4-18:3) [mitochondrial membrane] + 0.450582 prot_M7XLK9 [cytoplasm] + 1-acylglycerophosphocholine (16:0) [mitochondrial membrane] -> monolysocardiolipin (2-18:2, 3-18:0, 4-18:3) [mitochondrial membrane] + phosphatidylcholine (1-16:0, 2-18:1) [mitochondrial membrane] | several | - | RHTO_01948 | -
lysoPC acyltransferase (1-16:0, 2-18:1), mitochondrial membrane | 0.684661 prot_standard [cytoplasm] + 1-acylglycerophosphocholine (16:0) [mitochondrial membrane] + oleoyl-CoA [mitochondrial membrane] -> phosphatidylcholine (1-16:0, 2-18:1) [mitochondrial membrane] + coenzyme A [mitochondrial membrane] | several | - | - | -
lysoPC acyltransferase (1-16:0, 2-18:2), mitochondrial membrane | linoleoyl-CoA [mitochondrial membrane] + 0.684661 prot_standard [cytoplasm] + 1-acylglycerophosphocholine (16:0) [mitochondrial membrane] -> phosphatidylcholine (1-16:0, 2-18:2) [mitochondrial membrane] + coenzyme A [mitochondrial membrane] | several | - | - | -
phosphatidylcholine (1-16:0, 2-18:2) transport, ER membrane-mitochondrial membrane (reversible) | phosphatidylcholine (1-16:0, 2-18:2) [mitochondrial membrane] -> phosphatidylcholine (1-16:0, 2-18:2) [endoplasmic reticulum membrane] | several | - | - | -
PC phospholipase B (1-16:0, 2-18:2), endoplasmic reticulum membrane | phosphatidylcholine (1-16:0, 2-18:2) [endoplasmic reticulum membrane] + 0.0259913 prot_M7WP06 [cytoplasm] + H2O [endoplasmic reticulum membrane] -> linoleate [endoplasmic reticulum membrane] + H+ [endoplasmic reticulum membrane] + 1-acylglycerophosphocholine (16:0) [endoplasmic reticulum membrane] | several | - | RHTO_01001 | -
phosphatidylcholine (1-16:0, 2-18:2) transport, ER membrane-cell envelope | phosphatidylcholine (1-16:0, 2-18:2) [endoplasmic reticulum membrane] -> phosphatidylcholine (1-16:0, 2-18:2) [cell envelope] | several | - | - | -
PC phospholipase B (1-16:0, 2-18:2), cell envelope | phosphatidylcholine (1-16:0, 2-18:2) [cell envelope] + 0.0099225 prot_M7X2Q1 [cytoplasm] + H2O [cell envelope] -> linoleate [cell envelope] + H+ [cell envelope] + 1-acylglycerophosphocholine (16:0) [cell envelope] | several | - | RHTO_04785 | -
PC phospholipase D (1-16:0, 2-18:2), cell envelope | phosphatidylcholine (1-16:0, 2-18:2) [cell envelope] + 0.150903 prot_M7X6P0 [cytoplasm] + H2O [cell envelope] -> phosphatidate (1-16:0, 2-18:2) [cell envelope] + choline [cell envelope] + H+ [cell envelope] | several | - | RHTO_04526 | -
PC phospholipase D (1-16:0, 2-18:2), cell envelope | phosphatidylcholine (1-16:0, 2-18:2) [cell envelope] + 0.360377 prot_M7WKV3 [cytoplasm] + H2O [cell envelope] -> phosphatidate (1-16:0, 2-18:2) [cell envelope] + choline [cell envelope] + H+ [cell envelope] | several | - | RHTO_05769 | -
phosphatidylcholine (1-16:0, 2-18:2) transport, ER membrane-cell envelope (reversible) | phosphatidylcholine (1-16:0, 2-18:2) [cell envelope] -> phosphatidylcholine (1-16:0, 2-18:2) [endoplasmic reticulum membrane] | several | - | - | -
phosphatidylcholine (1-16:0, 2-18:2) transport, ER membrane-lipid particle | phosphatidylcholine (1-16:0, 2-18:2) [endoplasmic reticulum membrane] -> phosphatidylcholine (1-16:0, 2-18:2) [lipid particle] | several | - | - | -
phosphatidylcholine (1-16:0, 2-18:2) transport, ER membrane-lipid particle (reversible) | phosphatidylcholine (1-16:0, 2-18:2) [lipid particle] -> phosphatidylcholine (1-16:0, 2-18:2) [endoplasmic reticulum membrane] | several | - | - | -
phosphatidylcholine (1-16:0, 2-18:2) transport, ER membrane-mitochondrial membrane | phosphatidylcholine (1-16:0, 2-18:2) [endoplasmic reticulum membrane] -> phosphatidylcholine (1-16:0, 2-18:2) [mitochondrial membrane] | several | - | - | -
phosphatidylcholine (1-16:0, 2-18:2) [endoplasmic reticulum membrane] SLIME rxn | phosphatidylcholine (1-16:0, 2-18:2) [endoplasmic reticulum membrane] -> 0.28044 C18:2 chain [cytoplasm] + 0.74205 phosphatidylcholine backbone [cytoplasm] + 0.25642 C16:0 chain [cytoplasm] | several | - | - | -
phosphatidylcholine transport, ER membrane-cytoplasm (reversible) | phosphatidylcholine backbone [cytoplasm] -> phosphatidylcholine backbone [endoplasmic reticulum membrane] | several | - | - | -
phosphatidylcholine transport, ER membrane-cytoplasm | phosphatidylcholine backbone [endoplasmic reticulum membrane] -> phosphatidylcholine backbone [cytoplasm] | several | - | - | -
lysoPC acyltransferase (1-16:0, 2-18:3), mitochondrial membrane | linolenoyl-CoA [mitochondrial membrane] + 0.684661 prot_standard [cytoplasm] + 1-acylglycerophosphocholine (16:0) [mitochondrial membrane] -> phosphatidylcholine (1-16:0, 2-18:3) [mitochondrial membrane] + coenzyme A [mitochondrial membrane] | several | - | - | -
phosphatidylcholine (1-16:0, 2-18:3) transport, ER membrane-mitochondrial membrane (reversible) | phosphatidylcholine (1-16:0, 2-18:3) [mitochondrial membrane] -> phosphatidylcholine (1-16:0, 2-18:3) [endoplasmic reticulum membrane] | several | - | - | -
PC phospholipase B (1-16:0, 2-18:3), endoplasmic reticulum membrane | phosphatidylcholine (1-16:0, 2-18:3) [endoplasmic reticulum membrane] + 0.0259913 prot_M7WP06 [cytoplasm] + H2O [endoplasmic reticulum membrane] -> linolenate [endoplasmic reticulum membrane] + H+ [endoplasmic reticulum membrane] + 1-acylglycerophosphocholine (16:0) [endoplasmic reticulum membrane] | several | - | RHTO_01001 | -